One subsystem of Generated by homology with MetaCyc database (JunGeng/Microbiota-D3), a genome-scale metabolic model of an organism or community that the file does not name: 3 reactions and 4 genes.

reaction | equation | compartment | EC | gene rule | PMID
glutamate 5-kinase;gamma-glutamyl kinase | ATP + L-glutamate -> ADP + gamma-L-glutamyl 5-phosphate | system | 2.7.2.11 | WP_003528874.1 or WP_003532918.1 | -
glutamate-5-semialdehyde dehydrogenase;gamma-glutamyl phosphate reductase | gamma-L-glutamyl 5-phosphate + NADPH + H+ -> L-glutamate-5-semialdehyde + NADP+ + phosphate | system | 1.2.1.41 | WP_003528871.1 | -
pyrroline-5-carboxylate reductase;PCA reductase | (S)-1-pyrroline-5-carboxylate + NADH-P-OR-NOP + 2 H+ -> NAD(P)+ + L-proline | system | 1.5.1.2 | WP_044929192.1 | -

Genes: WP_003528871.1, WP_003528874.1, WP_003532918.1, WP_044929192.1

Subsystem: L-proline biosynthesis I